Aminoacyl-tRNA biosynthesis in Yarrowia lipolytica (strain CLIB 122 / E 150)
Subsystem of Path2Models BMID000000140996, a genome-scale metabolic model of Yarrowia lipolytica (strain CLIB 122 / E 150). It holds 24 reactions and 37 genes.
The model assigns no subsystems; reactions are grouped by the KEGG pathway of their KEGG reaction, so a group may be only a fragment of its pathway. Arrows are two-way because the pipeline did not curate directions.

1. 10-Formyltetrahydrofolate:L-methionyl-tRNA N-formyltransferase (MNXR55425_i), EC 2.1.2.9
   (6S)-5,6,7,8-tetrahydrofolate + N-formylmethionyl-tRNA(fMet) <=> 10-formyltetrahydrofolate(2-) + Met-tRNA(Met)  (intracellular)
   Genes: YALI0F06820g

2. L-Methionine:tRNAMet ligase (AMP-forming) (MNXR48613_i), EC 6.1.1.10
   H(+) + diphosphate(3-) + AMP + Met-tRNA(Met) <=> ATP + L-methionine zwitterion + tRNA(Met)  (intracellular)
   Genes: YALI0D03619g or YALI0F29843g

3. L-Cysteine:tRNA(Cys) ligase (AMP-forming) (MNXR55176_i), EC 6.1.1.16
   H(+) + ATP + L-cysteine zwitterion + tRNA(Cys) <=> diphosphate(3-) + AMP + L-cysteinyl-tRNA(Cys)  (intracellular)
   Genes: YALI0D15268g

4. L-glutamate:tRNA(Glu) ligase (AMP-forming) (MNXR48752_i), EC 6.1.1.17, 6.1.1.24
   ATP + L-glutamate + tRNA(Glu) <=> diphosphate(3-) + AMP + L-glutamyl-tRNA(Glu)  (intracellular)
   Genes: YALI0E17919g or YALI0E28468g

5. Glu-tRNA(Gln):L-glutamine amido-ligase(ADP-forming) (MNXR59559_i), EC 6.3.5.7
   H2O + ATP + L-glutamine zwitterion + L-glutamyl-tRNA(Glu) <=> 2 H(+) + ADP + L-glutamate + Gln-tRNA(Gln) + phosphate  (intracellular)
   Genes: YALI0E09240g or YALI0F23441g

6. L-Glutamine:tRNA(Gln) ligase (AMP-forming) (MNXR35885_i), EC 6.1.1.18
   H(+) + diphosphate(3-) + AMP + Gln-tRNA(Gln) <=> ATP + L-glutamine zwitterion + tRNA(Gln)  (intracellular)
   Genes: YALI0C03674g

7. Asp-tRNA(Asn):L-glutamine amido-ligase (ADP-forming) (MNXR36000_i), EC 6.3.5.6
   H2O + ATP + L-glutamine zwitterion + L-aspartyl-tRNA(Asn) <=> 2 H(+) + ADP + L-glutamate + Asn-tRNA(Asn) + phosphate  (intracellular)
   Genes: YALI0E09240g or YALI0F23441g

8. L-Asparagine:tRNA(Asn) ligase (AMP-forming) (MNXR48605_i), EC 6.1.1.22
   H(+) + diphosphate(3-) + AMP + Asn-tRNA(Asn) <=> L-asparagine zwitterion + ATP + tRNA(Asn)  (intracellular)
   Genes: YALI0E04939g or YALI0E05005g

9. L-Isoleucine:tRNA(Ile) ligase (AMP-forming) (MNXR48610_i), EC 6.1.1.5
   H(+) + diphosphate(3-) + AMP + L-isoleucyl-tRNA(Ile) <=> L-isoleucine zwitterion + ATP + tRNA(Ile)  (intracellular)
   Genes: YALI0A00264g or YALI0C10780g

10. L-Histidine:tRNA(His) ligase (AMP-forming) (MNXR48609_i), EC 6.1.1.21
   H(+) + diphosphate(3-) + AMP + L-histidyl-tRNA(His) <=> L-histidine zwitterion + ATP + tRNA(His)  (intracellular)
   Genes: YALI0E13123g

11. L-Phenylalanine:tRNA(Ala) ligase (AMP-forming) (MNXR48614_i), EC 6.1.1.20
   H(+) + diphosphate(3-) + AMP + L-phenylalanyl-tRNA(Phe) <=> ATP + tRNA(Phe) + L-phenylalanine  (intracellular)
   Genes: YALI0C18535g or YALI0D16643g or YALI0E22979g

12. L-Arginine:tRNA(Arg) ligase (AMP-forming) (MNXR48603_i), EC 6.1.1.19
   2 H(+) + diphosphate(3-) + AMP + Arg-tRNA(Arg) <=> ATP + L-argininium(1+) + tRNA(Arg)  (intracellular)
   Genes: YALI0E17985g

13. glycine:tRNA(Gly) ligase (AMP-forming) (MNXR48608_i), EC 6.1.1.14
   H(+) + diphosphate(3-) + AMP + glycyl-tRNA(Gly) <=> glycine + ATP + tRNA(Gly)  (intracellular)
   Genes: YALI0E14597g

14. L-Aspartate:tRNA(Asp) ligase (AMP-forming) (MNXR55086_i), EC 6.1.1.12, 6.1.1.23
   ATP + L-aspartate(1-) + tRNA(Asp) <=> diphosphate(3-) + AMP + L-aspartyl-tRNA(Asn)  (intracellular)
   Genes: YALI0D22264g or YALI0F26433g

15. L-Serine:tRNA(Ser) ligase (AMP-forming) (MNXR48615_i), EC 6.1.1.11
   H(+) + diphosphate(3-) + AMP + L-seryl-tRNA(Ser) <=> ATP + L-serine + tRNA(Ser)  (intracellular)
   Genes: YALI0B05918g or YALI0F02629g

16. L-serine:tRNASec ligase (AMP-forming) (MNXR60695_i), EC 6.1.1.11
   H(+) + ATP + L-serine + tRNA(Sec) <=> diphosphate(3-) + AMP + L-seryl-tRNA(Sec)  (intracellular)
   Genes: YALI0B05918g or YALI0F02629g

17. L-Valine:tRNAVal ligase (AMP-forming) (MNXR50045_i), EC 6.1.1.9
   H(+) + diphosphate(3-) + AMP + L-valyl-tRNA(Val) <=> L-valine zwitterion + ATP + tRNA(Val)  (intracellular)
   Genes: YALI0F20218g

18. L-Alanine:tRNA(Ala) ligase (AMP-forming) (MNXR39686_i), EC 6.1.1.7
   H(+) + diphosphate(3-) + AMP + Ala-tRNA(Ala) <=> ATP + L-alanine zwitterion + tRNA(Ala)  (intracellular)
   Genes: YALI0B04180g

19. L-Lysine:tRNALys ligase (AMP-forming) (MNXR55679_i), EC 6.1.1.6
   H(+) + ATP + L-lysinium(1+) + MNXM95609 <=> diphosphate(3-) + AMP + L-lysyl-tRNA(Lys)  (intracellular)
   Genes: YALI0D23639g or YALI0F16291g

20. L-Leucine:tRNA(Leu) ligase (AMP-forming) (MNXR48611_i), EC 6.1.1.4
   H(+) + diphosphate(3-) + AMP + Leu-tRNA(Leu) <=> L-leucine zwitterion + ATP + tRNA(Leu)  (intracellular)
   Genes: YALI0E24607g or YALI0F02299g

21. L-Threonine:tRNA(Thr) ligase (AMP-forming) (MNXR48616_i), EC 6.1.1.3
   H(+) + diphosphate(3-) + AMP + L-threonyl-tRNA(Thr) <=> L-threonine zwitterion + ATP + tRNA(Thr)  (intracellular)
   Genes: YALI0A09427g or YALI0F11231g

22. L-Tryptophan -tRNA(Trp) ligase (AMP-forming) (MNXR48617_i), EC 6.1.1.2
   H(+) + diphosphate(3-) + AMP + L-tryptophyl-tRNA(Trp) <=> ATP + tRNA(Trp) + L-tryptophan zwitterion  (intracellular)
   Genes: YALI0B08943g or YALI0C18425g

23. L-Tyrosine:tRNA(Tyr) ligase (AMP-forming) (MNXR39679_i), EC 6.1.1.1
   H(+) + diphosphate(3-) + AMP + L-tyrosyl-tRNA(Tyr) <=> ATP + L-tyrosine zwitterion + tRNA(Tyr)  (intracellular)
   Genes: YALI0C15224g or YALI0E29139g

24. L-proline:tRNA(Pro) ligase (AMP-forming) (MNXR39691_i), EC 6.1.1.15
   H(+) + diphosphate(3-) + AMP + L-prolyl-tRNA(Pro) <=> L-proline + ATP + tRNA(Pro)  (intracellular)
   Genes: YALI0D15620g or YALI0E05027g

Genes: YALI0F06820g, YALI0E17919g, YALI0E28468g, YALI0A00264g, YALI0C10780g, YALI0E04939g, YALI0E05005g, YALI0E13123g, YALI0C18535g, YALI0D16643g, YALI0E22979g, YALI0E17985g, YALI0C03674g, YALI0D15268g, YALI0E14597g, YALI0D22264g, YALI0F26433g, YALI0B05918g, YALI0F02629g, YALI0D03619g, YALI0F29843g, YALI0F20218g, YALI0B04180g, YALI0D23639g, YALI0F16291g, YALI0E24607g, YALI0F02299g, YALI0A09427g, YALI0F11231g, YALI0B08943g, YALI0C18425g, YALI0C15224g, YALI0E29139g, YALI0D15620g, YALI0E05027g, YALI0E09240g, YALI0F23441g